# Biosynthesis of cofactors - Shewanella livingstonensis (part 2 of 2)
KEGG pathway slj01240
Organism: Shewanella livingstonensis (Prokaryotes > Bacteria > other Gammaproteobacteria > Shewanella)
The steps and any description are KEGG's general ones. This genome's genes are matched to them by orthology.

NAD biosynthesis, aspartate => quinolinate => NAD (module M00115, complete in this genome)
3) Quinolinate => Nicotinate D-ribonucleotide. Nicotinate D-ribonucleotide + Diphosphate + CO2 <=> Quinolinate + 5-Phospho-alpha-D-ribose 1-diphosphate (R03348, EC 2.4.2.19). Catalysed by nicotinate-nucleotide pyrophosphorylase (carboxylating): EGC82_02945.
4) Nicotinate D-ribonucleotide => Deamino-NAD+. ATP + Nicotinate D-ribonucleotide <=> Diphosphate + Deamino-NAD+ (R03005, EC 2.7.7.18). Catalysed by nicotinate-nucleotide adenylyltransferase: EGC82_17855.
5) Deamino-NAD+ => NAD+. ATP + Deamino-NAD+ + Ammonia <=> AMP + Diphosphate + NAD+ (R00189, EC 6.3.1.5). Catalysed by NAD+ synthase: EGC82_09085.

Coenzyme A biosynthesis, pantothenate => CoA (module M00120, complete in this genome)
1) Pantothenate => D-4'-Phosphopantothenate. ATP + Pantothenate <=> ADP + D-4'-Phosphopantothenate (R03018, EC 2.7.1.33). Catalysed by type I pantothenate kinase: EGC82_01835.
2) D-4'-Phosphopantothenate => (R)-4'-Phosphopantothenoyl-L-cysteine. CTP + D-4'-Phosphopantothenate + L-Cysteine <=> CMP + Diphosphate + (R)-4'-Phosphopantothenoyl-L-cysteine (R04231, EC 6.3.2.5). Catalysed by phosphopantothenoylcysteine decarboxylase / phosphopantothenate---cysteine ligase: coaBC (EGC82_02670).
3) (R)-4'-Phosphopantothenoyl-L-cysteine => Pantetheine 4'-phosphate. (R)-4'-Phosphopantothenoyl-L-cysteine <=> Pantetheine 4'-phosphate + CO2 (R03269, EC 4.1.1.36). Catalysed by phosphopantothenoylcysteine decarboxylase / phosphopantothenate---cysteine ligase: coaBC.
4) Pantetheine 4'-phosphate => Dephospho-CoA. ATP + Pantetheine 4'-phosphate <=> Diphosphate + Dephospho-CoA (R03035, EC 2.7.7.3). Catalysed by pantetheine-phosphate adenylyltransferase: EGC82_00355.
5) Dephospho-CoA => CoA. ATP + Dephospho-CoA <=> ADP + CoA (R00130, EC 2.7.1.24). Catalysed by dephospho-CoA kinase: EGC82_02920.

Biotin biosynthesis, pimeloyl-ACP/CoA => biotin (module M00123, complete in this genome)
1) Pimeloyl-[acyl-carrier protein] => 8-Amino-7-oxononanoate. Pimeloyl-[acyl-carrier protein] + L-Alanine <=> 8-Amino-7-oxononanoate + Acyl-carrier protein + CO2 (R10124, EC 2.3.1.47). Catalysed by 8-amino-7-oxononanoate synthase: EGC82_13900.
2) New starting compound: Pimeloyl-CoA => 8-Amino-7-oxononanoate. Pimeloyl-CoA + L-Alanine <=> 8-Amino-7-oxononanoate + CoA + CO2 (R03210, EC 2.3.1.47). Catalysed by 8-amino-7-oxononanoate synthase: EGC82_13900.
3) 8-Amino-7-oxononanoate => 7,8-Diaminononanoate. S-Adenosyl-L-methionine + 8-Amino-7-oxononanoate <=> S-Adenosyl-4-methylthio-2-oxobutanoate + 7,8-Diaminononanoate (R03231, EC 2.6.1.62). Catalysed by adenosylmethionine---8-amino-7-oxononanoate aminotransferase: EGC82_13910.
4) 7,8-Diaminononanoate => Dethiobiotin. ATP + 7,8-Diaminononanoate + CO2 <=> ADP + Orthophosphate + Dethiobiotin (R03182, EC 6.3.3.3). Catalysed by dethiobiotin synthetase: bioD (EGC82_13890).
5) Dethiobiotin => Biotin. Dethiobiotin + Sulfur donor + 2 S-Adenosyl-L-methionine + 2 e- + 2 H+ <=> Biotin + 2 L-Methionine + 2 5'-Deoxyadenosine (R01078, EC 2.8.1.6). Catalysed by biotin synthase: bioB (EGC82_13905).

Molybdenum cofactor biosynthesis, GTP => molybdenum cofactor (module M00880, complete in this genome)
1) GTP => (8S)-3',8-Cyclo-7,8-dihydroguanosine 5'-triphosphate. GTP + S-Adenosyl-L-methionine + Reduced acceptor <=> (8S)-3',8-Cyclo-7,8-dihydroguanosine 5'-triphosphate + 5'-Deoxyadenosine + L-Methionine + Acceptor (R09394, EC 4.1.99.22). Catalysed by GTP 3',8-cyclase: moaA (EGC82_01560).
2) (8S)-3',8-Cyclo-7,8-dihydroguanosine 5'-triphosphate => Precursor Z. (8S)-3',8-Cyclo-7,8-dihydroguanosine 5'-triphosphate + H2O <=> Precursor Z + Diphosphate (R11372, EC 4.6.1.17). Catalysed by cyclic pyranopterin monophosphate synthase: moaC (EGC82_01565).
3) Precursor Z => Molybdopterin. Precursor Z + 2 Thiocarboxy-[sulfur-carrier protein] <=> Molybdopterin + 2 Sulfur-carrier protein (R09395, EC 2.8.1.12). Catalysed by molybdopterin synthase catalytic subunit: moaE (EGC82_01575).
4) Molybdopterin => Adenylated molybdopterin. ATP + Molybdopterin <=> Diphosphate + Adenylated molybdopterin (R09726, EC 2.7.7.75). Catalysed by molybdopterin adenylyltransferase: EGC82_00650.
5) Adenylated molybdopterin => Molybdoenzyme molybdenum cofactor. Adenylated molybdopterin + Molybdate <=> Molybdoenzyme molybdenum cofactor + AMP + H2O (R09735, EC 2.10.1.1). Catalysed by molybdopterin molybdotransferase: moeA (EGC82_00335), EGC82_01640.

Adenine ribonucleotide biosynthesis, IMP => ADP,ATP (module M00049, complete in this genome)
1) IMP => N6-(1,2-Dicarboxyethyl)-AMP. GTP + IMP + L-Aspartate <=> GDP + Orthophosphate + N6-(1,2-Dicarboxyethyl)-AMP (R01135, EC 6.3.4.4). Catalysed by adenylosuccinate synthase: EGC82_19105.
2) N6-(1,2-Dicarboxyethyl)-AMP => AMP. N6-(1,2-Dicarboxyethyl)-AMP <=> Fumarate + AMP (R01083, EC 4.3.2.2). Catalysed by adenylosuccinate lyase: EGC82_09825.
3) AMP => ADP. ATP + AMP <=> 2 ADP (R00127, EC 2.7.4.3). Catalysed by adenylate kinase: EGC82_09075.
4) ADP => ATP. ATP + NDP <=> ADP + Nucleoside triphosphate (R00331, EC 2.7.4.6). Catalysed by nucleoside-diphosphate kinase: EGC82_09000.

Lipoic acid biosynthesis, plants and bacteria, octanoyl-ACP => dihydrolipoyl-E2/H (module M00881, complete in this genome)
1) Octanoyl-[acp] => [Lipoyl-carrier protein E2]-N6-octanoyl-L-lysine. Octanoyl-[acp] + Lipoyl-carrier protein E2 <=> [Lipoyl-carrier protein E2]-N6-octanoyl-L-lysine + Acyl-carrier protein (R12427, EC 2.3.1.181). Catalysed by lipoyl(octanoyl) transferase: lipB (EGC82_17900).
2) [Lipoyl-carrier protein E2]-N6-octanoyl-L-lysine => Enzyme N6-(dihydrolipoyl)lysine. [Lipoyl-carrier protein E2]-N6-octanoyl-L-lysine + [Fe-S] cluster scaffold protein carrying a [4Fe-4S]2+ cluster + 2 S-Adenosyl-L-methionine + 2 Reduced [2Fe-2S] ferredoxin + 8 H+ <=> Enzyme N6-(dihydrolipoyl)lysine + [Fe-S] cluster scaffold protein + 2 Hydrogen sulfide + 4 Fe2+ + 2 L-Methionine + 2 5'-Deoxyadenosine + 2 Oxidized [2Fe-2S] ferredoxin (R12423, EC 2.8.1.8). Catalysed by lipoyl synthase: lipA (EGC82_17905).
3) From the substrate of step 1: Octanoyl-[acp] => [Glycine cleavage system H]-N6-octanoyl-L-lysine. Octanoyl-[acp] + Glycine cleavage system H <=> [Glycine cleavage system H]-N6-octanoyl-L-lysine + Acyl-carrier protein (R12428, EC 2.3.1.181). Catalysed by lipoyl(octanoyl) transferase: lipB.
4) [Glycine cleavage system H]-N6-octanoyl-L-lysine => Dihydrolipoylprotein. [Glycine cleavage system H]-N6-octanoyl-L-lysine + [Fe-S] cluster scaffold protein carrying a [4Fe-4S]2+ cluster + 2 S-Adenosyl-L-methionine + 2 Reduced [2Fe-2S] ferredoxin + 8 H+ <=> Dihydrolipoylprotein + [Fe-S] cluster scaffold protein + 2 Hydrogen sulfide + 4 Fe2+ + 2 L-Methionine + 2 5'-Deoxyadenosine + 2 Oxidized [2Fe-2S] ferredoxin (R12424, EC 2.8.1.8). Catalysed by lipoyl synthase: lipA.

Glutathione biosynthesis, glutamate => glutathione (module M00118, complete in this genome)
1) L-Glutamate => gamma-L-Glutamyl-L-cysteine. ATP + L-Glutamate + L-Cysteine <=> ADP + Orthophosphate + gamma-L-Glutamyl-L-cysteine (R00894, EC 6.3.2.2). Catalysed by glutamate---cysteine ligase: EGC82_07065.
2) gamma-L-Glutamyl-L-cysteine => Glutathione. ATP + gamma-L-Glutamyl-L-cysteine + Glycine <=> ADP + Orthophosphate + Glutathione (R00497, EC 6.3.2.3). Catalysed by glutathione synthase: EGC82_04220, EGC82_08570.

Cobalamin biosynthesis, anaerobic, uroporphyrinogen III => sirohydrochlorin => cobyrinate a,c-diamide (module M00924, partly present)
1) Uroporphyrinogen III => Precorrin 2. 2 S-Adenosyl-L-methionine + Uroporphyrinogen III <=> 2 S-Adenosyl-L-homocysteine + Precorrin 2 (R03194, EC 2.1.1.107). Catalysed by uroporphyrin-III C-methyltransferase: cobA (EGC82_05025), cobA (EGC82_11400), cobA (EGC82_13750); uroporphyrin-III C-methyltransferase: EGC82_03700.
2) Precorrin 2 => Sirohydrochlorin. Precorrin 2 + NAD+ <=> Sirohydrochlorin + NADH + H+ (R03947, EC 1.3.1.76). Catalysed by precorrin-2 dehydrogenase: EGC82_15300.
3) Sirohydrochlorin => Cobalt-sirohydrochlorin. Sirohydrochlorin + Cobalt ion <=> Cobalt-sirohydrochlorin + 2 H+ (R05807, EC 4.99.1.3). Catalysed by sirohydrochlorin cobaltochelatase: EGC82_11335.
4) Cobalt-sirohydrochlorin => Cobalt-factor III. Cobalt-sirohydrochlorin + S-Adenosyl-L-methionine <=> Cobalt-factor III + S-Adenosyl-L-homocysteine (R05808, EC 2.1.1.151). Catalysed by precorrin-2/cobalt-factor-2 C20-methyltransferase: cobI (EGC82_11380).
5) Cobalt-factor III => Cobalt-precorrin 4. S-Adenosyl-L-methionine + Cobalt-factor III + Reduced acceptor <=> S-Adenosyl-L-homocysteine + Cobalt-precorrin 4 + Acceptor (R11580, EC 2.1.1.272). Catalysed by precorrin-3B C17-methyltransferase / cobalt-factor III methyltransferase: cobJ (EGC82_11390).
6) Cobalt-precorrin 4 => Cobalt-precorrin 5A. Cobalt-precorrin 4 + S-Adenosyl-L-methionine <=> Cobalt-precorrin 5A + S-Adenosyl-L-homocysteine (R05810, EC 2.1.1.271). Catalysed by precorrin-4/cobalt-precorrin-4 C11-methyltransferase: cobM (EGC82_11395).
7) Cobalt-precorrin 5A => Cobalt-precorrin 5B. Cobalt-precorrin 5A + H2O <=> Cobalt-precorrin 5B + Acetaldehyde (R07772, EC 3.7.1.12). Catalysed by cobalt-precorrin 5A hydrolase: EGC82_11385.
8) Cobalt-precorrin 5B => Cobalt-precorrin 6. Cobalt-precorrin 5B + S-Adenosyl-L-methionine <=> Cobalt-precorrin 6 + S-Adenosyl-L-homocysteine (R07773, EC 2.1.1.195). Catalysed by cobalt-precorrin-5B (C1)-methyltransferase: EGC82_11365.
9) Cobalt-precorrin 6 => Cobalt-dihydro-precorrin 6. Reaction R05812. No gene is listed for this step.
10) Cobalt-dihydro-precorrin 6 => Cobalt-precorrin 7. Cobalt-dihydro-precorrin 6 + S-Adenosyl-L-methionine <=> Cobalt-precorrin 7 + S-Adenosyl-L-homocysteine + CO2 (R07774, EC 2.1.1.196). Catalysed by precorrin-6B C5,15-methyltransferase / cobalt-precorrin-6B C5,C15-methyltransferase: cbiE (EGC82_11375).
11) Cobalt-precorrin 7 => Cobalt-precorrin 8. Cobalt-precorrin 7 + S-Adenosyl-L-methionine <=> Cobalt-precorrin 8 + S-Adenosyl-L-homocysteine (R07775, EC 2.1.1.289). Catalysed by precorrin-6B C5,15-methyltransferase / cobalt-precorrin-6B C5,C15-methyltransferase: cbiE.
12) Cobalt-precorrin 8 <=> Cobyrinate (R05814, EC 5.4.99.60). Catalysed by precorrin-8X/cobalt-precorrin-8 methylmutase: EGC82_11370.
13) Cobyrinate => Cob(II)yrinate a,c diamide. Cobyrinate + 2 L-Glutamine + 2 ATP + 2 H2O <=> Cob(II)yrinate a,c diamide + 2 L-Glutamate + 2 ADP + 2 Orthophosphate (R05815, EC 6.3.5.11). Catalysed by cobyrinic acid a,c-diamide synthase: EGC82_11305.

Pimeloyl-ACP biosynthesis, BioC-BioH pathway, malonyl-ACP => pimeloyl-ACP (module M00572, partly present)
1) Malonyl-[acyl-carrier protein] => Malonyl-[acp] methyl ester. S-Adenosyl-L-methionine + Malonyl-[acyl-carrier protein] <=> S-Adenosyl-L-homocysteine + Malonyl-[acp] methyl ester (R09543, EC 2.1.1.197). Catalysed by malonyl-CoA O-methyltransferase: EGC82_13895.
2) Malonyl-[acp] methyl ester => 3-Ketoglutaryl-[acp] methyl ester. Malonyl-[acp] methyl ester + Malonyl-[acyl-carrier protein] <=> 3-Ketoglutaryl-[acp] methyl ester + CO2 + Acyl-carrier protein (R10115, EC 2.3.1.179, 2.3.1.41). Catalysed by 3-oxoacyl-[acyl-carrier-protein] synthase I: EGC82_14355, EGC82_20775; 3-oxoacyl-[acyl-carrier-protein] synthase II: fabF (EGC82_13775), EGC82_20790.
3) 3-Ketoglutaryl-[acp] methyl ester => 3-Hydroxyglutaryl-[acp] methyl ester. 3-Ketoglutaryl-[acp] methyl ester + NADPH + H+ <=> 3-Hydroxyglutaryl-[acp] methyl ester + NADP+ (R10116, EC 1.1.1.100). Catalysed by 3-oxoacyl-[acyl-carrier protein] reductase: fabG (EGC82_13785), EGC82_14610, fabG (EGC82_20785).
4) 3-Hydroxyglutaryl-[acp] methyl ester => Enoylglutaryl-[acp] methyl ester. 3-Hydroxyglutaryl-[acp] methyl ester <=> Enoylglutaryl-[acp] methyl ester + H2O (R10117, EC 4.2.1.59). Catalysed by 3-hydroxyacyl-[acyl-carrier-protein] dehydratase: fabZ (EGC82_14925).
5) Enoylglutaryl-[acp] methyl ester => Glutaryl-[acp] methyl ester. Reaction R10118. No gene is listed for this step.
6) Glutaryl-[acp] methyl ester => 3-Ketopimeloyl-[acp] methyl ester. Glutaryl-[acp] methyl ester + Malonyl-[acyl-carrier protein] <=> 3-Ketopimeloyl-[acp] methyl ester + CO2 + Acyl-carrier protein (R10119, EC 2.3.1.179, 2.3.1.41). Catalysed by 3-oxoacyl-[acyl-carrier-protein] synthase I: EGC82_14355, EGC82_20775; 3-oxoacyl-[acyl-carrier-protein] synthase II: fabF, EGC82_20790.
7) 3-Ketopimeloyl-[acp] methyl ester => 3-Hydroxypimeloyl-[acp] methyl ester. 3-Ketopimeloyl-[acp] methyl ester + NADPH + H+ <=> 3-Hydroxypimeloyl-[acp] methyl ester + NADP+ (R10120, EC 1.1.1.100). Catalysed by 3-oxoacyl-[acyl-carrier protein] reductase: fabG, EGC82_14610.
8) 3-Hydroxypimeloyl-[acp] methyl ester => Enoylpimeloyl-[acp] methyl ester. 3-Hydroxypimeloyl-[acp] methyl ester <=> Enoylpimeloyl-[acp] methyl ester + H2O (R10121, EC 4.2.1.59). Catalysed by 3-hydroxyacyl-[acyl-carrier-protein] dehydratase: fabZ.
9) Enoylpimeloyl-[acp] methyl ester => Pimeloyl-[acyl-carrier protein] methyl ester. Reaction R10122. No gene is listed for this step.
10) Pimeloyl-[acyl-carrier protein] methyl ester => Pimeloyl-[acyl-carrier protein]. Pimeloyl-[acyl-carrier protein] methyl ester + H2O <=> Pimeloyl-[acyl-carrier protein] + Methanol (R09725, EC 3.1.1.85). Catalysed by pimeloyl-[acyl-carrier protein] methyl ester esterase: bioH (EGC82_00065).

Cobalamin biosynthesis, aerobic, uroporphyrinogen III => precorrin 2 => cobyrinate a,c-diamide (module M00925, partly present)
1) Uroporphyrinogen III => Precorrin 2. Reaction R03194 (cobA, EGC82_03700), as in step 1 of module M00924.
2) Precorrin 2 => Precorrin 3A. S-Adenosyl-L-methionine + Precorrin 2 <=> S-Adenosyl-L-homocysteine + Precorrin 3A + H+ (R03948, EC 2.1.1.130). Catalysed by precorrin-2/cobalt-factor-2 C20-methyltransferase: cobI.
3) Precorrin 3A => Precorrin 3B. Reaction R05217. No gene is listed for this step.
4) Precorrin 3B => Precorrin 4. S-Adenosyl-L-methionine + Precorrin 3B <=> S-Adenosyl-L-homocysteine + Precorrin 4 (R05180, EC 2.1.1.131). Catalysed by precorrin-3B C17-methyltransferase / cobalt-factor III methyltransferase: cobJ.
5) Precorrin 4 => Precorrin 5. S-Adenosyl-L-methionine + Precorrin 4 <=> S-Adenosyl-L-homocysteine + Precorrin 5 (R05181, EC 2.1.1.133). Catalysed by precorrin-4/cobalt-precorrin-4 C11-methyltransferase: cobM.
6) Precorrin 5 => Precorrin 6X. Reaction R05219. No gene is listed for this step.
7) Precorrin 6X => Precorrin 6Y. Reaction R05150. No gene is listed for this step.
8) Precorrin 6Y => Precorrin 8X. 2 S-Adenosyl-L-methionine + Precorrin 6Y <=> 2 S-Adenosyl-L-homocysteine + Precorrin 8X + CO2 (R05149, EC 2.1.1.132). Catalysed by precorrin-6B C5,15-methyltransferase / cobalt-precorrin-6B C5,C15-methyltransferase: cbiE.
9) Precorrin 8X <=> Hydrogenobyrinate (R05177, EC 5.4.99.61). Catalysed by precorrin-8X/cobalt-precorrin-8 methylmutase: EGC82_11370.
10) Hydrogenobyrinate => Hydrogenobyrinate a,c diamide. Hydrogenobyrinate + 2 L-Glutamine + 2 ATP + 2 H2O <=> Hydrogenobyrinate a,c diamide + 2 Orthophosphate + 2 L-Glutamate + 2 ADP (R05224, EC 6.3.5.9). Catalysed by cobyrinic acid a,c-diamide synthase: EGC82_11305.
11) Hydrogenobyrinate a,c diamide => Cob(II)yrinate a,c diamide. Reaction R05227. No gene is listed for this step.

De novo pyrimidine biosynthesis, glutamine (+ PRPP) => UMP (module M00051, partly present)
1) L-Glutamine => Carbamoyl phosphate. 2 ATP + L-Glutamine + HCO3- + H2O <=> 2 ADP + Orthophosphate + L-Glutamate + Carbamoyl phosphate (R00575, EC 6.3.5.5). Catalysed by carbamoyl-phosphate synthase large subunit: EGC82_06565; carbamoyl-phosphate synthase small subunit: EGC82_06560.
2) Carbamoyl phosphate => N-Carbamoyl-L-aspartate. Carbamoyl phosphate + L-Aspartate <=> Orthophosphate + N-Carbamoyl-L-aspartate (R01397, EC 2.1.3.2). Catalysed by aspartate carbamoyltransferase catalytic subunit: EGC82_17075.
3) N-Carbamoyl-L-aspartate => (S)-Dihydroorotate. (S)-Dihydroorotate + H2O <=> N-Carbamoyl-L-aspartate (R01993, EC 3.5.2.3). Catalysed by dihydroorotase: EGC82_04480.
4) (S)-Dihydroorotate => Orotate. (S)-Dihydroorotate + Quinone <=> Orotate + Hydroquinone (R01868, EC 1.3.5.2). Catalysed by dihydroorotate dehydrogenase: EGC82_10035.
5) Orotate + 5-Phospho-alpha-D-ribose 1-diphosphate => Orotidine 5'-phosphate. Orotidine 5'-phosphate + Diphosphate <=> Orotate + 5-Phospho-alpha-D-ribose 1-diphosphate (R01870, EC 2.4.2.10). Catalysed by orotate phosphoribosyltransferase: EGC82_02640.
6) Orotidine 5'-phosphate => UMP. Orotidine 5'-phosphate <=> UMP + CO2 (R00965, EC 4.1.1.23). Catalysed by orotidine-5'-phosphate decarboxylase: EGC82_10590.

Pantothenate biosynthesis, valine/L-aspartate => pantothenate (module M00119, partly present)
1) L-Valine <=> 3-Methyl-2-oxobutanoic acid. L-Valine + 2-Oxoglutarate <=> 3-Methyl-2-oxobutanoic acid + L-Glutamate (R01214, EC 2.6.1.42). Catalysed by branched-chain amino acid aminotransferase: EGC82_03555.
2) 3-Methyl-2-oxobutanoic acid => 2-Dehydropantoate. 5,10-Methylenetetrahydrofolate + 3-Methyl-2-oxobutanoic acid + H2O <=> Tetrahydrofolate + 2-Dehydropantoate (R01226, EC 2.1.2.11). Catalysed by 3-methyl-2-oxobutanoate hydroxymethyltransferase: panB (EGC82_18715).
3) 2-Dehydropantoate => (R)-Pantoate. (R)-Pantoate + NADP+ <=> 2-Dehydropantoate + NADPH + H+ (R02472, EC 1.1.1.169). Catalysed by 2-dehydropantoate 2-reductase: EGC82_05665, EGC82_17685.
4) New starting compound: L-Aspartate => beta-Alanine. Reaction R00489. No gene is listed for this step.
5) (R)-Pantoate + beta-Alanine => Pantothenate. ATP + (R)-Pantoate + beta-Alanine <=> AMP + Diphosphate + Pantothenate (R02473, EC 6.3.2.1). Catalysed by pantoate--beta-alanine ligase: EGC82_18720.

C1-unit interconversion, prokaryotes (module M00140, partly present)
1) Tetrahydrofolate => 5,10-Methylenetetrahydrofolate. 5,10-Methylenetetrahydrofolate + Glycine + H2O <=> Tetrahydrofolate + L-Serine (R00945, EC 2.1.2.1). Catalysed by glycine hydroxymethyltransferase: EGC82_06840.
2) 5,10-Methylenetetrahydrofolate <=> 5,10-Methenyltetrahydrofolate. 5,10-Methylenetetrahydrofolate + NADP+ <=> 5,10-Methenyltetrahydrofolate + NADPH (R01220, EC 1.5.1.5). Catalysed by methylenetetrahydrofolate dehydrogenase (NADP+) / methenyltetrahydrofolate cyclohydrolase: folD (EGC82_08145).
3) 5,10-Methenyltetrahydrofolate <=> 10-Formyltetrahydrofolate. 5,10-Methenyltetrahydrofolate + H2O <=> 10-Formyltetrahydrofolate + H+ (R01655, EC 3.5.4.9). Catalysed by methylenetetrahydrofolate dehydrogenase (NADP+) / methenyltetrahydrofolate cyclohydrolase: folD.
4) 10-Formyltetrahydrofolate => Tetrahydrofolate. Reaction R00943. No gene is listed for this step.

Further reactions
* Coproporphyrin III => Fe-coproporphyrin III. Fe-coproporphyrin III + 2 H+ <=> Coproporphyrin III + Fe2+ (R11329, EC 4.99.1.9). Catalysed by protoporphyrin/coproporphyrin ferrochelatase: EGC82_16430.
* D-Glucose 1-phosphate => UDP-glucose. UTP + D-Glucose 1-phosphate <=> Diphosphate + UDP-glucose (R00289, EC 2.7.7.9). Catalysed by UTP--glucose-1-phosphate uridylyltransferase: galU (EGC82_14365), galU (EGC82_16290).
* UDP-glucose => UDP-glucuronate. UDP-glucose + H2O + 2 NAD+ <=> UDP-glucuronate + 2 NADH + 2 H+ (R00286, EC 1.1.1.22). Catalysed by UDPglucose 6-dehydrogenase: EGC82_16305.
* L-Gulonate => L-Gulono-1,4-lactone. L-Gulono-1,4-lactone + H2O <=> L-Gulonate (R02933, EC 3.1.1.17). Catalysed by gluconolactonase: EGC82_11120.
* Thiamin monophosphate => Thiamine. Thiamin monophosphate + H2O <=> Thiamine + Orthophosphate (R02135, EC 3.1.3.1). Catalysed by alkaline phosphatase: EGC82_04215.
* 8-Amino-7-(carboxyamino)nonanoate => Dethiobiotin. 8-Amino-7-(carboxyamino)nonanoate + ATP <=> Dethiobiotin + ADP + Orthophosphate (R12934, EC 6.3.3.3). Catalysed by dethiobiotin synthetase: bioD.
* Chorismate => 4-Amino-4-deoxychorismate. Chorismate + L-Glutamine <=> 4-Amino-4-deoxychorismate + L-Glutamate (R01716, EC 2.6.1.85). Catalysed by para-aminobenzoate synthetase component II: EGC82_18825; para-aminobenzoate synthetase component I: pabB (EGC82_10390).
* 4-Amino-4-deoxychorismate => 4-Aminobenzoate. 4-Amino-4-deoxychorismate <=> 4-Aminobenzoate + Pyruvate (R05553, EC 4.1.3.38). Catalysed by 4-amino-4-deoxychorismate lyase: pabC (EGC82_09925).
* Heme => Heme O. Heme + H2O + trans,trans-Farnesyl diphosphate <=> Heme O + Diphosphate (R07411, EC 2.5.1.141). Catalysed by heme o synthase: EGC82_00030, EGC82_02280.
* GTP => 7,8-Dihydroneopterin 3'-triphosphate. GTP + H2O <=> 7,8-Dihydroneopterin 3'-triphosphate + Formate (R00424, EC 3.5.4.16). Catalysed by GTP cyclohydrolase IA: folE.
* 4-Methyl-5-(2-phosphooxyethyl)thiazole + 4-Amino-5-hydroxymethyl-2-methylpyrimidine diphosphate => Thiamin monophosphate. 4-Amino-5-hydroxymethyl-2-methylpyrimidine diphosphate + 4-Methyl-5-(2-phosphooxyethyl)thiazole <=> Diphosphate + Thiamin monophosphate (R03223, EC 2.5.1.3). Catalysed by hydroxymethylpyrimidine kinase / phosphomethylpyrimidine kinase / thiamine-phosphate diphosphorylase: thiE.
* NAD+ => NADP+. ATP + NAD+ <=> ADP + NADP+ (R00104, EC 2.7.1.23). Catalysed by NAD+ kinase: EGC82_15830.
* Dihydrofolate <=> Folate. Dihydrofolate + NAD+ <=> Folate + NADH + H+ (R02235, EC 1.5.1.3). Catalysed by dihydrofolate reductase: EGC82_17515.
* Folate => Tetrahydrofolate. Tetrahydrofolate + 2 NAD+ <=> Folate + 2 NADH + 2 H+ (R00937, EC 1.5.1.3). Catalysed by dihydrofolate reductase: EGC82_17515.
* Tetrahydrofolate <=> THF-L-glutamate. ATP + Tetrahydrofolate + L-Glutamate <=> ADP + Orthophosphate + THF-L-glutamate (R00942, EC 6.3.2.17). Catalysed by dihydrofolate synthase / folylpolyglutamate synthase: EGC82_14330.
* Folate => Tetrahydrofolate. Tetrahydrofolate + 2 NADP+ <=> Folate + 2 NADPH + 2 H+ (R00940, EC 1.5.1.3). Catalysed by dihydrofolate reductase: EGC82_17515.
* Dihydrofolate <=> Folate. Dihydrofolate + NADP+ <=> Folate + NADPH + H+ (R02236, EC 1.5.1.3). Catalysed by dihydrofolate reductase: EGC82_17515.
* 4-Amino-5-hydroxymethyl-2-methylpyrimidine => 4-Amino-2-methyl-5-(phosphooxymethyl)pyrimidine. ATP + 4-Amino-5-hydroxymethyl-2-methylpyrimidine <=> ADP + 4-Amino-2-methyl-5-(phosphooxymethyl)pyrimidine (R03471, EC 2.7.1.49). Catalysed by hydroxymethylpyrimidine kinase / phosphomethylpyrimidine kinase / thiamine-phosphate diphosphorylase: thiE.
* Enzyme N6-(dihydrolipoyl)lysine <=> Enzyme N6-(lipoyl)lysine. Enzyme N6-(dihydrolipoyl)lysine + NAD+ <=> Enzyme N6-(lipoyl)lysine + NADH + H+ (R07618, EC 1.8.1.4). Catalysed by dihydrolipoyl dehydrogenase: lpdA (EGC82_02975).
* L-Methionine => S-Adenosyl-L-methionine. Orthophosphate + Diphosphate + S-Adenosyl-L-methionine <=> ATP + L-Methionine + H2O (R00177, EC 2.5.1.6). Catalysed by S-adenosylmethionine synthetase: EGC82_18365.
* Cob(I)alamin => Cobamide coenzyme. ATP + Cob(I)alamin <=> Triphosphate + Cobamide coenzyme (R01492, EC 2.5.1.17). Catalysed by cob(I)alamin adenosyltransferase: cobO.
* 3-(4-Hydroxyphenyl)pyruvate => Homogentisate. 3-(4-Hydroxyphenyl)pyruvate + Oxygen <=> Homogentisate + CO2 (R02521, EC 1.13.11.27). Catalysed by 4-hydroxyphenylpyruvate dioxygenase: hppD (EGC82_09520).
* L-Cysteine => [Enzyme]-S-sulfanylcysteine. [Enzyme]-cysteine + L-Cysteine <=> [Enzyme]-S-sulfanylcysteine + L-Alanine (R07460, EC 2.8.1.7). Catalysed by cysteine desulfurase: EGC82_08965.
* 7,8-Dihydrobiopterin => Tetrahydrobiopterin. Tetrahydrobiopterin + NADP+ <=> 7,8-Dihydrobiopterin + NADPH + H+ (R11765, EC 1.5.1.3). Catalysed by dihydrofolate reductase: EGC82_17515.
* THF-polyglutamate <=> THF-polyglutamate. ATP + THF-polyglutamate(n) + L-Glutamate <=> ADP + Orthophosphate + THF-polyglutamate(n+1) (R04241, EC 6.3.2.17). Catalysed by dihydrofolate synthase / folylpolyglutamate synthase: EGC82_14330.

Other genes on the map
* EGC82_06765: SCP2 domain-containing protein [K24843]

Modules complete in this genome
* Riboflavin biosynthesis, plants and bacteria, GTP => riboflavin/FMN/FAD (M00125)
* Tetrahydrofolate biosynthesis, GTP => THF (M00126)
* Thiamine biosynthesis, prokaryotes, AIR (+ DXP/tyrosine) => TMP/TPP (M00127)
* Adenine ribonucleotide biosynthesis, IMP => ADP,ATP (M00049)
* Pyrimidine ribonucleotide biosynthesis, UMP => UDP/UTP,CDP/CTP (M00052)
* NAD biosynthesis, aspartate => quinolinate => NAD (M00115)
* Menaquinone biosynthesis, chorismate (+ polyprenyl-PP) => menaquinol (M00116)
* Ubiquinone biosynthesis, prokaryotes, chorismate (+ polyprenyl-PP) => ubiquinol (M00117)
* Glutathione biosynthesis, glutamate => glutathione (M00118)
* Coenzyme A biosynthesis, pantothenate => CoA (M00120)
* Heme biosynthesis, plants and bacteria, glutamate => heme (M00121)
* Cobalamin biosynthesis, cobyrinate a,c-diamide => cobalamin (M00122)
* Biotin biosynthesis, pimeloyl-ACP/CoA => biotin (M00123)
* Pyridoxal phosphate biosynthesis, erythrose-4P => pyridoxal-P (M00124)
* Lipoic acid biosynthesis, plants and bacteria, octanoyl-ACP => dihydrolipoyl-E2/H (M00881)
* Molybdenum cofactor biosynthesis, GTP => molybdenum cofactor (M00880)
* Ubiquinone biosynthesis, O2-independent, prokaryotes, chorismate (+ polyprenyl-PP) => ubiquinol (M00989)
